Pyrimidine metabolism in Shigella flexneri 2002017
Subsystem of Shigella flexneri 2002017_GCF_000022245.1.seed (wupeng1998/PEAR), a genome-scale metabolic model of Shigella flexneri 2002017. It holds 75 reactions and 50 genes.
The model file names no subsystems; reactions are grouped by the subsystem or pathway that their identifiers have in BiGG, VMH, KEGG or MetaCyc, so a group may be only a fragment of its pathway.

1. ATP:CMP phosphotransferase (rxn00364_c0), EC 2.7.4.14, 2.7.4.25
   ATP + CMP + H+ <=> ADP + CDP  (cytosol)
   Genes: WP_000125013.1

2. CDP phosphohydrolase (rxn00366_c0), EC 3.6.1.5, 3.6.1.6
   H2O + CDP => Phosphate + CMP + 2 H+  (cytosol)
   Genes: WP_000483856.1

3. 2'-Deoxycytidine diphosphate:oxidized-thioredoxin 2'-oxidoreductase (rxn06076_c0), EC 1.17.4.1
   CDP + trdrd => H2O + dCDP + trdox  (cytosol)
   Genes: WP_000332036.1 or (WP_000777973.1 and WP_000080947.1 and WP_000246518.1) or WP_001075180.1

4. ATP:dCMP phosphotransferase (rxn01219_c0), EC 2.7.4.14, 2.7.4.25
   ATP + H+ + dCMP <=> ADP + dCDP  (cytosol)
   Genes: WP_000125013.1

5. dCTP:cytidine 5'-phosphotransferase (rxn01705_c0), EC 2.7.1.48
   dCTP + Cytidine <=> CMP + H+ + dCDP  (cytosol)
   Genes: WP_001295424.1

6. dCTP:uridine 5'-phosphotransferase (rxn01674_c0), EC 2.7.1.48
   Uridine + dCTP <=> H+ + UMP + dCDP  (cytosol)
   Genes: WP_001295424.1

7. dATP:uridine 5'-phosphotransferase (rxn01129_c0), EC 2.7.1.48
   dATP + Uridine <=> H+ + UMP + dADP  (cytosol)
   Genes: WP_001295424.1

8. Uridine 5'-monophosphate phosphohydrolase (rxn00708_c0), EC 3.1.3.5
   H2O + UMP => Phosphate + Uridine  (cytosol)
   Genes: WP_000771736.1 or WP_005059304.1 or WP_000612525.1 or WP_001121355.1 or WP_011069490.1 or WP_000535982.1 or WP_011069490.1

9. dTTP:uridine 5'-phosphotransferase (rxn01516_c0), EC 2.7.1.48
   Uridine + TTP => H+ + UMP + dTDP  (cytosol)
   Genes: WP_001295424.1

10. dGTP:uridine 5'-phosphotransferase (rxn01370_c0), EC 2.7.1.48
   dGTP + Uridine <=> H+ + UMP + dGDP  (cytosol)
   Genes: WP_001295424.1

11. ATP:UMP phosphotransferase (rxn00119_c0), EC 2.7.4.14, 2.7.4.22, 2.7.4.4
   ATP + H+ + UMP <=> ADP + UDP  (cytosol)
   Genes: WP_000224573.1

12. dUTP:uridine 5'-phosphotransferase (rxn01679_c0), EC 2.7.1.48
   Uridine + dUTP <=> H+ + UMP + dUDP  (cytosol)
   Genes: WP_001295424.1

13. ITP:uridine 5'-phosphotransferase (rxn00715_c0), EC 2.7.1.48
   ITP + Uridine <=> H+ + IDP + UMP  (cytosol)
   Genes: WP_001295424.1

14. ITP:cytidine 5'-phosphotransferase (rxn00707_c0), EC 2.7.1.48
   ITP + Cytidine <=> CMP + H+ + IDP  (cytosol)
   Genes: WP_001295424.1

15. dUTP:cytidine 5'-phosphotransferase (rxn01706_c0), EC 2.7.1.48
   dUTP + Cytidine <=> CMP + H+ + dUDP  (cytosol)
   Genes: WP_001295424.1

16. ATP:dUMP phosphotransferase (rxn01517_c0), EC 2.7.4.4, 2.7.4.9
   ATP + H+ + dUMP <=> ADP + dUDP  (cytosol)
   Genes: WP_001257000.1

17. dGTP:cytidine 5'-phosphotransferase (rxn01510_c0), EC 2.7.1.48
   dGTP + Cytidine <=> CMP + H+ + dGDP  (cytosol)
   Genes: WP_001295424.1

18. ATP:dTMP phosphotransferase (rxn01513_c0), EC 2.7.4.12, 2.7.4.13, 2.7.4.9
   ATP + H+ + dTMP <=> ADP + dTDP  (cytosol)
   Genes: WP_001257000.1

19. ATP:dTDP phosphotransferase (rxn01512_c0), EC 2.7.4.6
   ATP + dTDP => ADP + TTP  (cytosol)

20. dTTP:cytidine 5'-phosphotransferase (rxn01515_c0), EC 2.7.1.48
   TTP + Cytidine => CMP + H+ + dTDP  (cytosol)
   Genes: WP_001295424.1

21. UTP:uridine 5'-phosphotransferase (rxn00712_c0), EC 2.7.1.48
   UTP + Uridine => UDP + H+ + UMP  (cytosol)
   Genes: WP_001295424.1

22. Uridine ribohydrolase (rxn00797_c0), EC 3.2.2.3, 3.2.2.8
   H2O + Uridine <=> Uracil + D-Ribose  (cytosol)
   Genes: WP_001239124.1 or WP_000415462.1 or WP_001207526.1

23. 5,6-Dihydrouracil:NAD+ oxidoreductase (rxn00719_c0), EC 1.3.1.1
   NAD + Hydrouracil <=> NADH + H+ + Uracil  (cytosol)
   Genes: WP_001136324.1

24. uracil hydro-lyase (adding D-ribose 5-phosphate;pseudouridine-5'-phosphate-forming) (rxn00776_c0), EC 3.2.-.-, 4.2.1.70
   Uracil + ribose-5-phosphate => H2O + Pseudouridine 5'-phosphate  (cytosol)
   Genes: WP_001292480.1

25. UMP:diphosphate phospho-alpha-D-ribosyltransferase (rxn00711_c0), EC 2.4.2.9
   Uracil + PRPP => PPi + H+ + UMP  (cytosol)
   Genes: WP_001295473.1

26. Uridine:phosphate alpha-D-ribosyltransferase (rxn01366_c0), EC 2.4.2.2, 2.4.2.3
   Phosphate + Uridine <=> Uracil + Ribose 1-phosphate  (cytosol)
   Genes: WP_000045183.1

27. deoxyuridine:orthophosphate 2-deoxy-D-ribosyltransferase (rxn01799_c0), EC 2.4.2.1, 2.4.2.23, 2.4.2.3
   Phosphate + Deoxyuridine <=> Uracil + deoxyribose-1-phosphate  (cytosol)
   Genes: WP_000224879.1

28. uracil,FMNH2:oxygen oxidoreductase (uracil hydroxylating, ring-opening) (rxn16776_c0), EC 1.14.99.46
   O2 + Uracil + FMNH2 => FMN + (2Z)-3-(carbamoylamino)prop-2-eneperoxoic acid  (cytosol)
   Genes: WP_005047407.1

29. (Z)-3-ureidoacrylate-peracid amidohydrolase (rxn16794_c0), EC 3.5.1.-, 3.5.1.110
   H2O + (2Z)-3-(carbamoylamino)prop-2-eneperoxoic acid <=> H+ + Carbamate + (2Z)-3-aminoprop-2-eneperoxoic acid  (cytosol)
   Genes: WP_005047409.1

30. Ureidoacrylate amidohydrolase (rxn16826_c0), EC 3.5.1.110
   H2O + (2Z)-3-(carbamoylamino)prop-2-enoate <=> H+ + Carbamate + (2Z)-3-aminoprop-2-enoate  (cytosol)
   Genes: WP_005047409.1

31. R09982 (rxn16828_c0)
   (2Z)-3-aminoprop-2-enoate => (2Z)-3-aminoprop-2-eneperoxoic acid  (cytosol)
   Genes: WP_001126782.1

32. R09983 (rxn16829_c0), EC 3.5.1.-
   H2O + H+ + (2Z)-3-aminoprop-2-enoate => NH3 + 3-Oxopropanoate  (cytosol)
   Genes: WP_000777662.1

33. 3-hydroxypropionate:NADP+ oxidoreductase (rxn16149_c0), EC 1.1.1.-, 1.1.1.298
   NADP + Hydracrylic acid <=> NADPH + H+ + 3-Oxopropanoate  (cytosol)
   Genes: WP_001001165.1 or WP_005050098.1

34. R09981 (rxn16827_c0)
   NADH + (2Z)-3-(carbamoylamino)prop-2-eneperoxoic acid => H2O + NAD + (2Z)-3-(carbamoylamino)prop-2-enoate  (cytosol)

35. thymidine:phosphate deoxy-alpha-D-ribosyltransferase (rxn01146_c0), EC 2.4.2.2, 2.4.2.4
   Phosphate + Thymidine <=> Thymine + deoxyribose-1-phosphate  (cytosol)
   Genes: WP_000477815.1

36. Cytidine ribohydrolase (rxn01541_c0), EC 3.2.2.3, 3.2.2.8
   H2O + Cytidine <=> D-Ribose + Cytosine  (cytosol)
   Genes: WP_001239124.1 or WP_000415462.1 or WP_001207526.1

37. Cytidine-5'-monophosphate phosphoribohydrolase (rxn00362_c0), EC 3.2.2.10
   H2O + CMP <=> ribose-5-phosphate + Cytosine  (cytosol)
   Genes: WP_000627982.1

38. GTP:uridine 5'-phosphotransferase (rxn00713_c0), EC 2.7.1.48
   GTP + Uridine => GDP + H+ + UMP  (cytosol)
   Genes: WP_001295424.1

39. ATP:uridine 5'-phosphotransferase (rxn00709_c0), EC 2.7.1.48
   ATP + Uridine => ADP + H+ + UMP  (cytosol)
   Genes: WP_001295424.1

40. dATP:cytidine 5'-phosphotransferase (rxn01128_c0), EC 2.7.1.48
   dATP + Cytidine <=> CMP + H+ + dADP  (cytosol)
   Genes: WP_001295424.1

41. NADPH:oxidized-thioredoxin oxidoreductase (rxn05289_c0), EC 1.6.4.5, 1.8.1.9
   NADPH + H+ + trdox <=> NADP + trdrd  (cytosol)
   Genes: WP_000537402.1

42. 2'-Deoxyuridine 5'-triphosphate:oxydized-thioredoxin 2'-oxidoreductase (rxn05235_c0), EC 1.17.4.2
   CTP + trdrd => H2O + dCTP + trdox  (cytosol)
   Genes: WP_000187770.1

43. dCTP aminohydrolase (rxn01672_c0), EC 3.5.4.13
   H2O + H+ + dCTP => NH3 + dUTP  (cytosol)
   Genes: WP_001234767.1

44. dUTP nucleotidohydrolase (rxn01519_c0), EC 3.6.1.19, 3.6.1.23
   H2O + dUTP => PPi + 2 H+ + dUMP  (cytosol)
   Genes: WP_000976081.1

45. 2'-Deoxyuridine 5'-monophosphate phosphohydrolase (rxn01521_c0), EC 3.1.3.5
   H2O + dUMP => Phosphate + Deoxyuridine  (cytosol)
   Genes: WP_000771736.1 or WP_005059304.1 or WP_000612525.1 or WP_011069490.1 or WP_001121355.1 or WP_011069490.1 or WP_000535982.1 or WP_011069490.1

46. ATP:deoxyuridine 5'-phosphotransferase (rxn01518_c0), EC 2.7.1.21
   ATP + Deoxyuridine => ADP + H+ + dUMP  (cytosol)
   Genes: WP_000068079.1

47. 5,10-Methylenetetrahydrofolate:dUMP C-methyltransferase (rxn01520_c0), EC 2.1.1.45
   5-10-Methylenetetrahydrofolate + dUMP => dTMP + Dihydrofolate  (cytosol)
   Genes: WP_000816254.1

48. Thymidylate 5'-phosphohydrolase (rxn01145_c0), EC 3.1.3.35, 3.1.3.5
   H2O + dTMP => Phosphate + Thymidine  (cytosol)
   Genes: WP_000771736.1 or WP_005059304.1 or WP_000612525.1 or WP_001121355.1 or WP_011069490.1 or WP_000535982.1 or WP_011069490.1

49. ATP:thymidine 5'-phosphotransferase (rxn01143_c0), EC 2.7.1.21
   ATP + Thymidine => ADP + H+ + dTMP  (cytosol)
   Genes: WP_000068079.1

50. 2'-Deoxyuridine 5'-triphosphate:oxydized-thioredoxin 2'-oxidoreductase (rxn05236_c0), EC 1.17.4.2
   UTP + trdrd => H2O + dUTP + trdox  (cytosol)
   Genes: WP_000187770.1

51. 2'-Deoxyuridine 5'-diphosphate:oxidized-thioredoxin 2'-oxidoreductase (rxn06075_c0), EC 1.17.4.1
   UDP + trdrd => H2O + dUDP + trdox  (cytosol)
   Genes: WP_000332036.1 or (WP_000777973.1 and WP_000080947.1 and WP_000246518.1) or WP_001075180.1

52. ATP:CDP phosphotransferase (rxn00409_c0), EC 2.7.4.6
   ATP + CDP => ADP + CTP  (cytosol)

53. CTP aminohydrolase (rxn00407_c0), EC 3.5.4.13
   H2O + CTP + H+ => NH3 + UTP  (cytosol)
   Genes: WP_001234767.1

54. Uridine triphosphate pyrophosphohydrolase (rxn00463_c0), EC 3.6.1.19, 3.6.1.8
   H2O + UTP => PPi + 2 H+ + UMP  (cytosol)
   Genes: WP_001071652.1

55. UTP:L-glutamine amido-ligase (ADP-forming) (rxn00412_c0), EC 6.3.4.2
   H2O + ATP + L-Glutamine + UTP => ADP + Phosphate + L-Glutamate + CTP + 2 H+  (cytosol)
   Genes: WP_000210878.1

56. CTP diphosphohydrolase (diphosphate-forming) (rxn00367_c0), EC 3.6.1.-, 3.6.1.65, 3.6.1.8
   H2O + CTP => PPi + CMP + 2 H+  (cytosol)
   Genes: WP_001071652.1

57. UTP:ammonia ligase(ADP-forming) (rxn00410_c0), EC 6.3.4.2
   ATP + NH3 + UTP => ADP + Phosphate + CTP + 2 H+  (cytosol)
   Genes: WP_000210878.1

58. UTP:cytidine 5'-phosphotransferase (rxn00368_c0), EC 2.7.1.48
   UTP + Cytidine => UDP + CMP + H+  (cytosol)
   Genes: WP_001295424.1

59. 2'-Deoxycytidine 5'-monophosphate phosphohydrolase (rxn01218_c0), EC 3.1.3.-, 3.1.3.5
   H2O + dCMP => Phosphate + Deoxycytidine  (cytosol)
   Genes: WP_000771736.1 or WP_005059304.1 or WP_000612525.1 or WP_011069490.1 or WP_001121355.1 or WP_011069490.1 or WP_000535982.1

60. Deoxycytidine aminohydrolase (rxn01800_c0), EC 3.5.4.14, 3.5.4.5
   H2O + H+ + Deoxycytidine => NH3 + Deoxyuridine  (cytosol)
   Genes: WP_000553555.1

61. UDP-glucose glucophosphohydrolase (rxn00212_c0), EC 3.6.1.45, 3.6.1.8, 3.6.1.9
   H2O + UDP-glucose => 2 H+ + Glucose-1-phosphate + UMP  (cytosol)
   Genes: WP_000771736.1 or WP_005059304.1 or WP_000612525.1

62. Orotidine-5'-phosphate:diphosphate phospho-alpha-D-ribosyl-transferase (rxn01362_c0), EC 2.4.2.10
   PRPP + Orotate => PPi + H+ + Orotidylic acid  (cytosol)
   Genes: WP_000844529.1

63. orotidine-5'-phosphate carboxy-lyase (UMP-forming) (rxn00710_c0), EC 4.1.1.23
   H+ + Orotidylic acid => CO2 + UMP  (cytosol)
   Genes: WP_000176258.1

64. (S)-Dihydroorotate amidohydrolase (rxn01465_c0), EC 3.5.2.3
   H2O + S-Dihydroorotate <=> H+ + N-Carbamoyl-L-aspartate  (cytosol)
   Genes: WP_000126530.1

65. 2',3'-Cyclic CMP 3'-nucleotidohydrolase (rxn02762_c0), EC 3.1.4.16
   H2O + 2',3'-Cyclic CMP => H+ + 3'-CMP  (cytosol)
   Genes: WP_000589451.1

66. ATP:pseudouridine 5'-phosphotransferase (rxn02375_c0), EC 2.7.1.83
   ATP + Pseudouridine => ADP + H+ + Pseudouridine 5'-phosphate  (cytosol)
   Genes: WP_001208143.1

67. Cytidine-5'-monophosphate phosphohydrolase (rxn00363_c0), EC 3.1.3.5, 3.1.3.91
   H2O + CMP => Phosphate + Cytidine  (cytosol)
   Genes: WP_000771736.1 or WP_005059304.1 or WP_000612525.1 or WP_011069490.1 or WP_001121355.1 or WP_011069490.1 or WP_000535982.1

68. GTP:cytidine 5'-phosphotransferase (rxn00369_c0), EC 2.7.1.-, 2.7.1.48
   GTP + Cytidine => GDP + CMP + H+  (cytosol)
   Genes: WP_001295424.1

69. ATP:cytidine 5'-phosphotransferase (rxn00365_c0), EC 2.7.1.-, 2.7.1.213, 2.7.1.48
   ATP + Cytidine => ADP + CMP + H+  (cytosol)
   Genes: WP_001295424.1

70. Cytidine aminohydrolase (rxn01368_c0), EC 3.5.4.5
   H2O + H+ + Cytidine => NH3 + Uridine  (cytosol)
   Genes: WP_000553555.1

71. 2',3'-Cyclic UMP 3'-nucleotidohydrolase (rxn02522_c0), EC 3.1.4.16
   H2O + 2',3'-Cyclic UMP => H+ + 3'-UMP  (cytosol)
   Genes: WP_000589451.1

72. UDP phosphohydrolase (rxn00116_c0), EC 3.6.1.5, 3.6.1.6
   H2O + UDP => Phosphate + 2 H+ + UMP  (cytosol)
   Genes: WP_000483856.1

73. hydrogen-carbonate:L-glutamine amido-ligase (ADP-forming, carbamate-phosphorylating) (rxn00414_c0), EC 6.3.5.5
   H2O + 2 ATP + L-Glutamine + H2CO3 => 2 ADP + Phosphate + L-Glutamate + 2 H+ + Carbamoylphosphate  (cytosol)
   Genes: WP_001126371.1 and WP_005086795.1

74. Carbamoyl-phosphate:L-aspartate carbamoyltransferase (rxn01018_c0), EC 2.1.3.2
   L-Aspartate + Carbamoylphosphate => Phosphate + H+ + N-Carbamoyl-L-aspartate  (cytosol)
   Genes: WP_000013046.1 or WP_000148585.1

75. ATP:UDP phosphotransferase (rxn00117_c0), EC 2.7.4.6
   ATP + UDP => ADP + UTP  (cytosol)

Genes: WP_000125013.1, WP_001295424.1, WP_000771736.1, WP_005059304.1, WP_000612525.1, WP_011069490.1, WP_001121355.1, WP_000535982.1, WP_000187770.1, WP_000176258.1, WP_000844529.1, WP_000126530.1, WP_000589451.1, WP_001071652.1, WP_000477815.1, WP_001208143.1, WP_000068079.1, WP_001136324.1, WP_000483856.1, WP_001292480.1, WP_001295473.1, WP_001239124.1, WP_000415462.1, WP_001207526.1, WP_000210878.1, WP_000013046.1, WP_000148585.1, WP_001234767.1, WP_001126371.1, WP_005086795.1, WP_000045183.1, WP_001257000.1, WP_000553555.1, WP_000627982.1, WP_000332036.1, WP_000777973.1, WP_000080947.1, WP_000246518.1, WP_001075180.1, WP_000224573.1, WP_000224879.1, WP_000976081.1, WP_000537402.1, WP_000816254.1, WP_001001165.1, WP_005050098.1, WP_005047409.1, WP_001126782.1, WP_005047407.1, WP_000777662.1